SRR9220004.asm1 (Gibbons-Lab/2021_microbiome_course_data): Tyrosine, Tryptophan, and Phenylalanine Metabolism
Organism: an organism or community that the file does not name
20 reactions and 25 genes.
The model file names no subsystems; reactions are grouped by the subsystem or pathway that their identifiers have in BiGG, VMH, KEGG or MetaCyc, so a group may be only a fragment of its pathway.

reaction | equation | compartment | EC | gene rule | PMID
DDPA: 3-deoxy-D-arabino-heptulosonate 7-phosphate synthetase | D-Erythrose 4-phosphate + H2O + Phosphoenolpyruvate -> 2-Dehydro-3-deoxy-D-arabino-heptonate 7-phosphate + Phosphate | cytosol | 2.5.1.54 | k141_18_332 or k141_18_333 | -
DHQS: 3-dehydroquinate synthase | 2-Dehydro-3-deoxy-D-arabino-heptonate 7-phosphate -> 3-Dehydroquinate + Phosphate | cytosol | 4.2.3.4 | k141_16_102 | -
DHQTi: 3-dehydroquinate dehydratase, irreversible | 3-Dehydroquinate -> 3-Dehydroshikimate + H2O | cytosol | 4.2.1.10 | k141_16_102 or k141_16_103 or k141_29_43 | -
SHK3Dr: Shikimate dehydrogenase | 3-Dehydroshikimate + H+ + Nicotinamide adenine dinucleotide phosphate - reduced <-> Nicotinamide adenine dinucleotide phosphate + Shikimate | cytosol | 1.1.1.25, 1.1.1.282 | k141_16_102 or k141_16_238 | -
SHKK: Shikimate kinase | ATP + Shikimate -> ADP + H+ + Shikimate 5-phosphate | cytosol | 2.7.1.71 | k141_16_102 | -
PSCVT: 3-phosphoshikimate 1-carboxyvinyltransferase | Phosphoenolpyruvate + Shikimate 5-phosphate <-> 5-O-(1-Carboxyvinyl)-3-phosphoshikimate + Phosphate | cytosol | 2.5.1.19 | k141_16_102 or k141_16_80 or k141_42_125 | -
CHORS: Chorismate synthase | 5-O-(1-Carboxyvinyl)-3-phosphoshikimate -> Chorismate + Phosphate | cytosol | 4.2.3.5 | k141_16_101 | -
ANS: Anthranilate synthase | Chorismate + L-Glutamine -> Anthranilate + L-Glutamate + H+ + Pyruvate | cytosol | 4.1.3.27 | k141_16_297 or k141_18_61 or (k141_16_297 and k141_18_61) or (k141_16_297 and k141_42_85) | -
ANPRT: Anthranilate phosphoribosyltransferase | Anthranilate + 5-Phospho-alpha-D-ribose 1-diphosphate -> Diphosphate + N-(5-Phospho-D-ribosyl)anthranilate | cytosol | 2.4.2.18 | k141_16_297 or k141_18_61 or k141_42_85 | -
PRAIi: Phosphoribosylanthranilate isomerase (irreversible) | N-(5-Phospho-D-ribosyl)anthranilate -> 1-(2-Carboxyphenylamino)-1-deoxy-D-ribulose 5-phosphate | cytosol | 5.3.1.24 | k141_38_121 or k141_42_187 | -
IGPS: Indole-3-glycerol-phosphate synthase | 1-(2-Carboxyphenylamino)-1-deoxy-D-ribulose 5-phosphate + H+ -> C'-(3-Indolyl)-glycerol 3-phosphate + CO2 + H2O | cytosol | 4.1.1.48 | k141_16_296 or k141_18_61 | -
TRPS1: Tryptophan synthase (indoleglycerol phosphate) | C'-(3-Indolyl)-glycerol 3-phosphate + L-Serine -> Glyceraldehyde 3-phosphate + H2O + L-Tryptophan | cytosol | 4.2.1.20 | k141_16_295 or k141_16_296 or (k141_16_295 and k141_16_296) | -
TRPS3: Tryptophan synthase (indoleglycerol phosphate) | C'-(3-Indolyl)-glycerol 3-phosphate -> Glyceraldehyde 3-phosphate + Indole | cytosol | 4.1.2.8, 4.2.1.20 | k141_16_295 or k141_16_296 or (k141_16_295 and k141_16_296) | -
TRPS2: Tryptophan synthase (indole) | Indole + L-Serine -> H2O + L-Tryptophan | cytosol | 4.2.1.122, 4.2.1.20 | k141_16_296 or (k141_16_295 and k141_16_296) | -
PHETA1: Phenylalanine transaminase | 2-Oxoglutarate + L-Phenylalanine <-> L-Glutamate + Phenylpyruvate | cytosol | 2.6.1.1, 2.6.1.5, 2.6.1.57, 2.6.1.9 | k141_14_32 or k141_15_9 or k141_16_245 or k141_18_24 or k141_18_257 or k141_18_306 or k141_38_140 | -
TYRTA: Tyrosine transaminase | 2-Oxoglutarate + L-Tyrosine <-> 3-(4-Hydroxyphenyl)pyruvate + L-Glutamate | cytosol | 2.6.1.1, 2.6.1.5, 2.6.1.57, 2.6.1.9 | k141_14_32 or k141_15_9 or k141_16_245 or k141_18_24 or k141_18_257 or k141_18_306 or k141_38_140 | -
TYRTAi: Tyrosine transaminase  irreversible | 3-(4-Hydroxyphenyl)pyruvate + L-Glutamate -> 2-Oxoglutarate + L-Tyrosine | cytosol | 2.6.1.1, 2.6.1.5, 2.6.1.57, 2.6.1.9 | k141_18_306 | -
CHORM: Chorismate mutase | Chorismate -> Prephenate | cytosol | 5.4.99.5 | k141_29_58 | -
PPND: Prephenate dehydrogenase | Nicotinamide adenine dinucleotide + Prephenate -> 3-(4-Hydroxyphenyl)pyruvate + CO2 + Nicotinamide adenine dinucleotide - reduced | cytosol | 1.3.1.12 | k141_29_58 or k141_42_125 | -
PPNDH: Prephenate dehydratase | H+ + Prephenate -> CO2 + H2O + Phenylpyruvate | cytosol | 4.2.1.51, 4.2.1.91 | k141_42_126 | -